mgen (cdanielmachado/carveme): Exchange and demand reactions
Organism: Mycoplasmoides genitalium G37
133 reactions.

Boundary reactions, cytosol, leaves the system: Lipoate (protein bound).

Boundary reactions, extracellular space, both ways: 2 Hydroxymethyl phenol; 2 methyl butanoic acid; 2 methylpropanoic acid; 2-Oxobutanoate; 3 methylbutanoic acid; 5-Methylcytosine; L-alanine-D-glutamate-meso-2,6-diaminoheptanedioate; L-alanine-L-glutamate; Acetate; N-Acetyl-D-glucosamine; N-Acetyl-D-mannosamine; N-Acetylneuraminate; R Acetoin; Ala L asp L; Ala L glu L; Ala-L-Thr-L; D-Alanine; Ala-Gln; Ala-His; Ala-Leu; D-Alanyl-D-alanine; L-alanylglycine; L alaninyltryptophan; AMP; L-Arabinose; Arbutin 6-phosphate; Arbutin; L-Arginine; L-Aspartate; Biotin; Benzoate; Calcium; Cellulose (n=4 repeating units); Cellobiose; Cys Gly; Choline; Choline sulfate; Citrate; Chloride; CMP; Coenzyme A; Co2+; Copper; Dihydroxyacetone; Deoxyribose; Ethanolamine; Fe2+; Iron (Fe3+); Folate; Formate; D-Fructose; Sn-Glycero-3-phosphoethanolamine; Glycerophosphoglycerol; Glycerophosphoserine; D-Galactose; Galactitol; D-Glucosamine 6-phosphate; D-Glucosamine; D-Glucose; L-Glutamine; L-Glutamate; Gly asn L; Gly asp L; Gly-Cys; Gly-Gln; Gly glu L; Gly-Leu; Gly-Met; Gly-Phe; Gly pro L C7H12N2O3; Gly-Tyr; Glycerol 3-phosphate; Glycerol; Glycine-glycine-glutamine tripeptide; GMP; Reduced glutathione; Guanine; Hydrogen sulfide; H+; Hexadecanoate (n-C16:0); L-Isoleucine; Myo-Inositol; Potassium; L-Lactate; Leucylleucine; Lipoate; L-Lysine; Lysine-glutamine-glycine tripeptide; Maltose; D-Mannose; Met L ala L C8H16N2O3S; D-Methionine; L-Methionine; L Methionine S oxide; L-methionine-R-sulfoxide; L-Methionine Sulfoxide; Magnesium; Manganese; D-Mannitol; Nicotinamide; NMN; O2; Ornithine; Protoheme; Phosphate; Propanoyl phosphate; Diphosphate; L-Prolinylglycine; Proline-histidine-glutamine tripeptide; Putrescine; D-Ribose; Riboflavin C17H20N4O6; L-Rhamnose; Salicin; D-Sorbitol; Serine-glutamine-glycine tripeptide; Sulfite; Spermidine; Staphyloferrin A; Succinate; Sucrose; Thiamin; Thymine; Alpha,alpha'-Trehalose 6-phosphate; Trehalose; Tetradecanoate (n-C14:0); Uracil; Uridine; L-Valine; Xanthine; D-Xylose; Zinc.